PHB synthesis in an organism or community that the file does not name
Subsystem of Model Exported from COBRA Toolbox (faepimnipa/GEMs_bacteria), a genome-scale metabolic model of an organism or community that the file does not name. It holds 3 reactions and 3 genes.

- (R)-3-Hydroxybutanoyl-CoA -> CoA + poly-b-hydroxybutyrate in the cytosol. r_0513 (EC 2.3.1.-), encoded by COBRAProtein917 [AB395_RS06480].
- H2O + 2 poly-b-hydroxybutyrate -> H+ + (R)-3-((R)-3-Hydroxybutanoyloxy)butanoate in the cytosol. r_0514 (EC 3.1.1.75), encoded by COBRAProtein918 [AB395_RS18075].
- NAD+ + (R)-3-Hydroxybutanoate <-> H+ + NADH + Acetoacetate in the cytosol. r_0518 (EC 1.1.1.30), encoded by COBRAProtein920 [AB395_RS11790].